One subsystem of Gut microbiome atlas model msp_0845, a genome-scale metabolic model of [Clostridium] sp. CAG:440 (metagenomic species pangenome msp_0845): 3 reactions.
The model file names no subsystems; reactions are grouped by the subsystem or pathway that their identifiers have in BiGG, VMH, KEGG or MetaCyc, so a group may be only a fragment of its pathway.

reaction | equation | compartment | EC | gene rule | PMID
L-Leucine:2-oxoglutarate aminotransferase | 2-Oxoglutarate + L-Leucine ⇌ L-Glutamate + 4MOP | cytosol | 2.6.1.42, 2.6.1.6, 2.6.1.67 | - | -
L-Valine:2-oxoglutarate aminotransferase | 2-Oxoglutarate + L-Valine ⇌ L-Glutamate + 3-Methyl-2-oxobutanoate | cytosol | 2.6.1.42, 2.6.1.6 | - | -
L-Isoleucine:2-oxoglutarate aminotransferase | 2-Oxoglutarate + L-Isoleucine ⇌ L-Glutamate + 3MOP | cytosol | 2.6.1.42 | - | -

Subsystem: Valine, leucine and isoleucine degradation